Pathway: Butanoate metabolism - Lactococcus sp. KTH0-1S
KEGG pathway lakt00650
Organism: Lactococcus sp. KTH0-1S (Prokaryotes > Bacteria > Bacilli > Lactococcus)
Projected from a reference pathway through KEGG orthologs, so not all of it need apply to this organism.
Only part of this genome's gene assignments is listed here.
Class: Metabolism > Carbohydrate metabolism

[Reactions]
Acetoacetyl-CoA + Acetyl-CoA => (S)-3-Hydroxy-3-methylglutaryl-CoA. (S)-3-Hydroxy-3-methylglutaryl-CoA + CoA <=> Acetyl-CoA + H2O + Acetoacetyl-CoA (R01978, EC 2.3.3.10). Catalysed by hydroxymethylglutaryl-CoA synthase: ACRYLU_07670.
Pyruvate => Acetyl-CoA. Acetyl-CoA + Formate <=> CoA + Pyruvate (R00212, EC 2.3.1.54). Catalysed by formate C-acetyltransferase: pflB (ACRYLU_03215).
Pyruvate => (S)-2-Acetolactate. (S)-2-Acetolactate + CO2 <=> 2 Pyruvate (R00226, EC 2.2.1.6). Catalysed by acetolactate synthase I/III small subunit: ilvN (ACRYLU_05860).
Pyruvate => Acetyl-CoA. 2 Reduced ferredoxin + Acetyl-CoA + CO2 + 2 H+ <=> 2 Oxidized ferredoxin + Pyruvate + CoA (R01196, EC 1.2.7.1). Catalysed by pyruvate-ferredoxin/flavodoxin oxidoreductase: nifJ (ACRYLU_02105).
Butanal => Butanoyl-CoA. Butanal + CoA + NAD+ <=> Butanoyl-CoA + NADH + H+ (R01172, EC 1.2.1.10). Catalysed by acetaldehyde dehydrogenase / alcohol dehydrogenase: adhE (ACRYLU_10995).
